Pyruvate metabolism in an organism or community that the file does not name
Subsystem of SRR9206319.asm1 (Gibbons-Lab/2021_microbiome_course_data), a genome-scale metabolic model of an organism or community that the file does not name. It holds 16 reactions and 23 genes.
The model file names no subsystems; reactions are grouped by the subsystem or pathway that their identifiers have in BiGG, VMH, KEGG or MetaCyc, so a group may be only a fragment of its pathway.

1. AADb
   Acetate + ATP <=> Acetyl-adenylate + Diphosphate  (cytosol)
   Genes: k141_516_3

2. AADa
   Acetyl-adenylate + CoA <=> Acetyl-CoA + AMP  (cytosol)
   Genes: k141_516_3

3. Acetaldehyde dehydrogenase (acetylating), EC 1.2.1.10
   Acetaldehyde + CoA + NAD+ <=> Acetyl-CoA + H+ + NADH  (cytosol)
   Genes: k141_529_29 or k141_579_1
   Rhea 23288, 23289; KEGG R00228; MetaNetX MNXR95210

4. Phosphotransacetylase, EC 2.3.1.8
   Acetyl-CoA + Phosphate <=> Acetyl phosphate + CoA  (cytosol)
   Genes: k141_404_23 or k141_569_6
   Rhea 19521, 19522; KEGG R00230; MetaNetX MNXR103319

5. Acetate kinase, EC 2.7.2.1, 2.7.2.15
   Acetate + ATP <=> Acetyl phosphate + ADP  (cytosol)
   Genes: k141_189_17 or k141_569_7
   Rhea 11352, 11353; KEGG R00315; MetaNetX MNXR95269

6. Succinyl-CoA:acetate CoA transferase, EC 2.8.3.18
   Acetate + Succinyl-CoA <=> Acetyl-CoA + Succinate  (cytosol)
   Genes: k141_407_70
   Rhea 35711, 35712; KEGG R10343; MetaNetX MNXR104636

7. Acetyl-CoA synthetase, EC 6.2.1.1
   Acetate + ATP + CoA => Acetyl-CoA + AMP + Diphosphate  (cytosol)
   Genes: k141_516_3 or k141_580_1
   Rhea 23176, 23177; KEGG R00235; MetaNetX MNXR95413

8. Alcohol dehydrogenase (L-lactaldehyde), EC 1.1.1.21, 1.1.1.6, 1.1.1.78
   L-Lactaldehyde + NAD+ <=> H+ + Methylglyoxal + NADH  (cytosol)
   Genes: k141_459_13 or k141_537_1
   KEGG R02531, R10715; MetaNetX MNXR95715

9. Alcohol dehydrogenase (ethanol), EC 1.1.1.1, 1.1.1.71
   Ethanol + NAD+ <=> Acetaldehyde + H+ + NADH  (cytosol)
   Genes: k141_529_29 or k141_537_1 or k141_579_1
   Rhea 25290, 25291; KEGG R00754; MetaNetX MNXR95725

10. Aldose reductase (acetol)
   Acetol cytosol + H+ + NADPH => (S)-Propane-1,2-diol + NADP+  (cytosol)
   Genes: k141_459_26 or k141_459_28
   MetaNetX MNXR95789

11. D-lactate dehydrogenase, EC 1.1.1.28
   D-Lactate + NAD+ <=> H+ + NADH + Pyruvate  (cytosol)
   Genes: k141_173_5 or k141_416_8
   Rhea 16369, 16370; KEGG R00704; MetaNetX MNXR101037

12. Pyruvate formate lyase, EC 2.3.1.54
   CoA + Pyruvate => Acetyl-CoA + Formate  (cytosol)
   Genes: k141_429_13 or (k141_429_12 and k141_429_13)
   Rhea 11844, 11845; KEGG R00212; MetaNetX MNXR102514

13. Pyruvate flavodoxin oxidoreductase, EC 1.2.7.-, 1.2.7.1
   CoA + Flavodoxin (oxidized) - obsolete + H+ + Pyruvate => Acetyl-CoA + CO2 + Flavodoxin (reduced) - obsolete  (cytosol)
   Genes: k141_588_13 or (k141_221_25 and k141_588_13)
   KEGG R10866; MetaNetX MNXR102515

14. Sodium transport out via ABC system, EC 3.6.3.15, 3.6.3.7
   ATP [cytosol] + H2O [cytosol] + Sodium [cytosol] => ADP [cytosol] + H+ [cytosol] + Sodium [extracellular space] + Phosphate [cytosol]
   Genes: k141_338_15 or (k141_26_3 and k141_26_4)
   Rhea 14633, 14634; MetaNetX MNXR101802

15. Oxaloacetate decarboxylase, EC 1.1.1.38, 1.1.1.40, 4.1.1.3
   H+ + Oxaloacetate => CO2 + Pyruvate  (cytosol)
   Genes: k141_351_20 or k141_404_23
   Rhea 15641, 15642; KEGG R00217; MetaNetX MNXR102097

16. Oxaloacetate decarboxylase sodium pump
   H+ [cytosol] + 2 Sodium [cytosol] + Oxaloacetate [cytosol] => CO2 [cytosol] + 2 Sodium [periplasm] + Pyruvate [cytosol]
   Genes: k141_351_20
   MetaNetX MNXR102098